Pyrimidine metabolism in Liquorilactobacillus mali
Subsystem of Lactobacillus mali strain ATCC 27304 (Tjmoutinho/Lactobacillus), a genome-scale metabolic model of Liquorilactobacillus mali. It holds 45 reactions and 39 genes.
The model file names no subsystems; reactions are grouped by the subsystem or pathway that their identifiers have in BiGG, VMH, KEGG or MetaCyc, so a group may be only a fragment of its pathway.

reaction | equation | compartment | EC | gene rule | PMID
ATP:CMP phosphotransferase | ATP + CMP + H+ <-> ADP + CDP | cytosol | 2.7.4.14, 2.7.4.25 | 1618_._3_._peg_._2385 | -
2'-Deoxycytidine diphosphate:oxidized-thioredoxin 2'-oxidoreductase | CDP + trdrd -> H2O + dCDP + trdox | cytosol | 1.17.4.1 | (1618_._3_._peg_._1359 or 1618_._3_._peg_._513) and 1618_._3_._peg_._514 and 1618_._3_._peg_._515 | -
ATP:dCDP phosphotransferase | ATP + dCDP <-> ADP + dCTP | cytosol | 2.7.4.6 | 1618_._3_._peg_._1255 | -
ATP:dCMP phosphotransferase | ATP + H+ + dCMP <-> ADP + dCDP | cytosol | 2.7.4.14, 2.7.4.25 | 1618_._3_._peg_._2385 | -
NADPH:oxidized-thioredoxin oxidoreductase | NADPH + H+ + trdox <-> NADP + trdrd | cytosol | 1.6.4.5, 1.8.1.9 | 1618_._3_._peg_._1491 or 1618_._3_._peg_._2001 | -
2'-Deoxyuridine 5'-triphosphate:oxydized-thioredoxin 2'-oxidoreductase | CTP + trdrd -> H2O + dCTP + trdox | cytosol | 1.17.4.2 | 1618_._3_._peg_._1906 | -
2'-Deoxyuridine 5'-triphosphate:oxydized-thioredoxin 2'-oxidoreductase | UTP + trdrd -> H2O + dUTP + trdox | cytosol | 1.17.4.2 | 1618_._3_._peg_._1906 | -
ATP:dUDP phosphotransferase | ATP + dUDP <-> ADP + dUTP | cytosol | 2.7.4.6 | 1618_._3_._peg_._1255 | -
dUTP nucleotidohydrolase | H2O + dUTP -> PPi + 2 H+ + dUMP | cytosol | 3.6.1.19, 3.6.1.23 | 1618_._3_._peg_._532 or 1618_._3_._peg_._1331 | -
ATP:deoxyuridine 5'-phosphotransferase | ATP + Deoxyuridine <-> ADP + H+ + dUMP | cytosol | 2.7.1.21 | 1618_._3_._peg_._194 | -
ATP:dUMP phosphotransferase | ATP + H+ + dUMP <-> ADP + dUDP | cytosol | 2.7.4.4, 2.7.4.9 | 1618_._3_._peg_._77 | -
5,10-Methylenetetrahydrofolate:dUMP C-methyltransferase | 5-10-Methylenetetrahydrofolate + dUMP -> dTMP + Dihydrofolate | cytosol | 2.1.1.45 | 1618_._3_._peg_._2406 | -
ATP:thymidine 5'-phosphotransferase | ATP + Thymidine <-> ADP + H+ + dTMP | cytosol | 2.7.1.21 | 1618_._3_._peg_._194 | -
ATP:dTMP phosphotransferase | ATP + H+ + dTMP <-> ADP + dTDP | cytosol | 2.7.4.12, 2.7.4.13, 2.7.4.9 | 1618_._3_._peg_._505 | -
ATP:dTDP phosphotransferase | ATP + dTDP <-> ADP + TTP | cytosol | 2.7.4.6 | 1618_._3_._peg_._1255 | -
2'-Deoxyuridine 5'-diphosphate:oxidized-thioredoxin 2'-oxidoreductase | UDP + trdrd -> H2O + dUDP + trdox | cytosol | 1.17.4.1 | (1618_._3_._peg_._1359 or 1618_._3_._peg_._513) and 1618_._3_._peg_._514 and 1618_._3_._peg_._515 | -
ATP:CDP phosphotransferase | ATP + CDP <-> ADP + CTP | cytosol | 2.7.4.6 | 1618_._3_._peg_._1255 | -
UTP:ammonia ligase(ADP-forming) | ATP + NH3 + UTP <-> ADP + Phosphate + CTP + 2 H+ | cytosol | 6.3.4.2 | 1618_._3_._peg_._1037 or 1618_._3_._peg_._1151 | -
Cytosine aminohydrolase | H2O + H+ + Cytosine -> NH3 + Uracil | cytosol | 3.5.4.1 | 1618_._3_._peg_._871 | -
5,6-Dihydrouracil:NAD+ oxidoreductase | NAD + Hydrouracil <-> NADH + H+ + Uracil | cytosol | 1.3.1.1 | 1618_._3_._peg_._983 | -
uracil hydro-lyase (adding D-ribose 5-phosphate;pseudouridine-5'-phosphate-forming) | Uracil + ribose-5-phosphate -> H2O + Pseudouridine 5'-phosphate | cytosol | 3.2.-.-, 4.2.1.70 | 1618_._3_._peg_._2380 and 1618_._3_._peg_._4 and 1618_._3_._peg_._773 | -
UMP:diphosphate phospho-alpha-D-ribosyltransferase | Uracil + PRPP -> PPi + H+ + UMP | cytosol | 2.4.2.9 | 1618_._3_._peg_._198 and 1618_._3_._peg_._774 | -
GTP:uridine 5'-phosphotransferase | GTP + Uridine <-> GDP + H+ + UMP | cytosol | 2.7.1.48 | 1618_._3_._peg_._946 | -
ATP:UMP phosphotransferase | ATP + H+ + UMP <-> ADP + UDP | cytosol | 2.7.4.14, 2.7.4.22, 2.7.4.4 | 1618_._3_._peg_._639 or 1618_._3_._peg_._77 | -
ATP:uridine 5'-phosphotransferase | ATP + Uridine <-> ADP + H+ + UMP | cytosol | 2.7.1.48 | 1618_._3_._peg_._946 | -
ITP:uridine 5'-phosphotransferase | ITP + Uridine <-> H+ + IDP + UMP | cytosol | 2.7.1.48 | 1618_._3_._peg_._946 | -
ITP:cytidine 5'-phosphotransferase | ITP + Cytidine <-> CMP + H+ + IDP | cytosol | 2.7.1.48 | 1618_._3_._peg_._2385 | -
Uridine:phosphate alpha-D-ribosyltransferase | Phosphate + Uridine <-> Uracil + Ribose 1-phosphate | cytosol | 2.4.2.2, 2.4.2.3 | 1618_._3_._peg_._2197 | -
dCMP aminohydrolase | H2O + H+ + dCMP -> NH3 + dUMP | cytosol | 3.5.4.12 | 1618_._3_._peg_._154 | -
Orotidine-5'-phosphate:diphosphate phospho-alpha-D-ribosyl-transferase | PRPP + Orotate -> PPi + H+ + Orotidylic acid | cytosol | 2.4.2.10 | 1618_._3_._peg_._782 or 1618_._3_._peg_._1701 | -
orotidine-5'-phosphate carboxy-lyase (UMP-forming) | H+ + Orotidylic acid -> CO2 + UMP | cytosol | 4.1.1.23 | 1618_._3_._peg_._781 | -
(S)-Dihydroorotate amidohydrolase | H2O + S-Dihydroorotate <-> H+ + N-Carbamoyl-L-aspartate | cytosol | 3.5.2.3 | 1618_._3_._peg_._777 or 1618_._3_._peg_._398 | -
GTP:cytidine 5'-phosphotransferase | GTP + Cytidine <-> GDP + CMP + H+ | cytosol | 2.7.1.-, 2.7.1.48 | 1618_._3_._peg_._946 | -
2',3'-Cyclic CMP 3'-nucleotidohydrolase | H2O + 2',3'-Cyclic CMP -> H+ + 3'-CMP | cytosol | 3.1.4.16 | 1618_._3_._peg_._1402 or 1618_._3_._peg_._369 | -
2',3'-Cyclic UMP 3'-nucleotidohydrolase | H2O + 2',3'-Cyclic UMP -> H+ + 3'-UMP | cytosol | 3.1.4.16 | 1618_._3_._peg_._1402 or 1618_._3_._peg_._369 | -
5-Methylcytosine aminohydrolase | H2O + H+ + 5-Methylcytosine -> NH3 + Thymine | cytosol | 3.5.4.1 | 1618_._3_._peg_._871 | -
5,6-Dihydrothymine:NAD+ oxidoreductase | NAD + Dihydrothymine <-> NADH + H+ + Thymine | cytosol | 1.3.1.1 | 1618_._3_._peg_._983 | -
hydrogen-carbonate:L-glutamine amido-ligase (ADP-forming, carbamate-phosphorylating) | H2O + 2 ATP + L-Glutamine + H2CO3 -> 2 ADP + Phosphate + L-Glutamate + 2 H+ + Carbamoylphosphate | cytosol | 6.3.5.5 | 1618_._3_._peg_._778 and 1618_._3_._peg_._779 | -
Carbamoyl-phosphate:L-aspartate carbamoyltransferase | L-Aspartate + Carbamoylphosphate -> Phosphate + H+ + N-Carbamoyl-L-aspartate | cytosol | 2.1.3.2 | 1618_._3_._peg_._776 | -
ATP:cytidine 5'-phosphotransferase | ATP + Cytidine <-> ADP + CMP + H+ | cytosol | 2.7.1.-, 2.7.1.213, 2.7.1.48 | 1618_._3_._peg_._946 | -
Deoxycytidine aminohydrolase | H2O + H+ + Deoxycytidine -> NH3 + Deoxyuridine | cytosol | 3.5.4.14, 3.5.4.5 | 1618_._3_._peg_._2268 | -
Cytidine aminohydrolase | H2O + H+ + Cytidine -> NH3 + Uridine | cytosol | 3.5.4.5 | 1618_._3_._peg_._2268 | -
ATP:UDP phosphotransferase | ATP + UDP <-> ADP + UTP | cytosol | 2.7.4.6 | 1618_._3_._peg_._1255 | -
UTP:L-glutamine amido-ligase (ADP-forming) | H2O + ATP + L-Glutamine + UTP -> ADP + Phosphate + L-Glutamate + CTP + 2 H+ | cytosol | 6.3.4.2 | 1618_._3_._peg_._1037 or 1618_._3_._peg_._1151 | -
UTP:cytidine 5'-phosphotransferase | UTP + Cytidine <-> UDP + CMP + H+ | cytosol | 2.7.1.48 | 1618_._3_._peg_._946 | -

Genes: 1618_._3_._peg_._2385, 1618_._3_._peg_._1255, 1618_._3_._peg_._1906, 1618_._3_._peg_._781, 1618_._3_._peg_._871, 1618_._3_._peg_._154, 1618_._3_._peg_._782, 1618_._3_._peg_._1701, 1618_._3_._peg_._777, 1618_._3_._peg_._398, 1618_._3_._peg_._946, 1618_._3_._peg_._1402, 1618_._3_._peg_._369, 1618_._3_._peg_._194, 1618_._3_._peg_._983, 1618_._3_._peg_._2380, 1618_._3_._peg_._4, 1618_._3_._peg_._773, 1618_._3_._peg_._198, 1618_._3_._peg_._774, 1618_._3_._peg_._1037, 1618_._3_._peg_._1151, 1618_._3_._peg_._776, 1618_._3_._peg_._778, 1618_._3_._peg_._779, 1618_._3_._peg_._2197, 1618_._3_._peg_._77, 1618_._3_._peg_._2268, 1618_._3_._peg_._1359, 1618_._3_._peg_._513, 1618_._3_._peg_._514, 1618_._3_._peg_._515, 1618_._3_._peg_._639, 1618_._3_._peg_._532, 1618_._3_._peg_._1331, 1618_._3_._peg_._505, 1618_._3_._peg_._1491, 1618_._3_._peg_._2001, 1618_._3_._peg_._2406